Pathway: Metabolic pathways - Helicoverpa zea (corn earworm) (part 9 of 10)
KEGG pathway hze01100
Organism: Helicoverpa zea (corn earworm) (Eukaryotes > Animals > Insects > Lepidoptera)
Projected from a reference pathway through KEGG orthologs, so not all of it need apply to this organism.

[Further reactions]
* Phosphatidylethanolamine <=> Phosphatidate. Phosphatidylethanolamine + H2O <=> Ethanolamine + Phosphatidate (R02051, EC 3.1.4.4). Catalysed by phospholipase D1/2: Pld; phospholipase D3/4: 124633646.
* CDP-diacylglycerol <=> Phosphatidylglycerophosphate. CDP-diacylglycerol + sn-Glycerol 3-phosphate <=> CMP + Phosphatidylglycerophosphate (R01801, EC 2.7.8.5). Catalysed by CDP-diacylglycerol---glycerol-3-phosphate 3-phosphatidyltransferase: PGS1 (124633494).
* CDP-diacylglycerol + Phosphatidylglycerol <=> Cardiolipin. Phosphatidylglycerol + CDP-diacylglycerol <=> Cardiolipin + CMP (R02030, EC 2.7.8.41). Catalysed by cardiolipin synthase (CMP-forming): CLS (124640499).
* D-Glucose 6-phosphate <=> D-Glucose. ATP + D-Glucose <=> ADP + D-Glucose 6-phosphate (R00299, EC 2.7.1.1). Catalysed by hexokinase: Hex-A, 124642725.
* D-Glucose 6-phosphate <=> D-Glucose. D-Glucose 6-phosphate + H2O <=> D-Glucose + Orthophosphate (R00303, EC 3.1.3.9). Catalysed by glucose-6-phosphatase: G6P.
* D-Glucose 6-phosphate <=> D-Fructose 6-phosphate (R00771, EC 5.3.1.9). Catalysed by glucose-6-phosphate isomerase: Pgi.
* D-Glucose 6-phosphate <=> 1D-myo-Inositol 3-phosphate (R07324, EC 5.5.1.4). Catalysed by myo-inositol-1-phosphate synthase: Inos (124638864).
* D-Ornithine <=> 5-Amino-2-oxopentanoic acid. D-Ornithine + H2O + Oxygen <=> 5-Amino-2-oxopentanoic acid + Ammonia + Hydrogen peroxide (R02457, EC 1.4.3.3). Catalysed by D-amino-acid oxidase: Daao2.
* Lactosylceramide sulfate <=> Gangliotriaosylceramide-II3 sulfate. Gangliotriaosylceramide-II3 sulfate + H2O <=> Lactosylceramide sulfate + N-Acetyl-D-galactosamine (R12963, EC 3.2.1.52). Catalysed by hexosaminidase: Hexo1, Hexo2, 124636529.
* Glutathione <=> Cys-Gly. Glutathione + H2O <=> Cys-Gly + L-Glutamate (R00494, EC 3.4.19.13). Catalysed by gamma-glutamyltranspeptidase / glutathione hydrolase: 124646186; gamma-glutamyltranspeptidase / glutathione hydrolase / leukotriene-C4 hydrolase: 124637436, 124637866.
* Cys-Gly <=> Glycine + L-Cysteine. Cys-Gly + H2O <=> L-Cysteine + Glycine (R00899, EC 3.4.11.1, 3.4.11.2). Catalysed by leucyl aminopeptidase: 124641937, Dip-B (124644446); aminopeptidase N: 124631614, Apn2 (124631682), 124631783, superdeath (124632170), 124641888; cytosol aminopeptidase: S-Lap (124644794).
* Glutathione <=> (5-L-Glutamyl)-L-amino acid. Glutathione + L-Amino acid <=> Cys-Gly + (5-L-Glutamyl)-L-amino acid (R01262, EC 2.3.2.2). Catalysed by gamma-glutamyltranspeptidase / glutathione hydrolase: 124646186; gamma-glutamyltranspeptidase / glutathione hydrolase / leukotriene-C4 hydrolase: 124637436, 124637866.
* (5-L-Glutamyl)-L-amino acid <=> 5-Oxoproline. (5-L-Glutamyl)-L-amino acid <=> 5-Oxoproline + L-Amino acid (R03749, EC 4.3.2.9). Catalysed by gamma-glutamylcyclotransferase: 124634726, 124634737, 124634747.
* Glutathione <=> R-S-Glutathione. RX + Glutathione <=> Halide + R-S-Glutathione (R03522, EC 2.5.1.18). Catalysed by glutathione S-transferase: 124630555, 124630556, 124630557, 124634123, 124634232, 124634233, GSTd2 (124634335), GSTd1 (124634351), gfzf (124634579), 124635064, GSTo1 (124635065), 124635480, GSTe6 (124636959), GSTt1 (124637554), 124638123, 124638241, 124638254, 124638255, 124639984, 124639993, 124640000, 124640008, 124640700, 124641048, GSTe2 (124642076), GSTo3 (124644130); prostaglandin-H2 D-isomerase / glutathione transferase: 124634324, 124634723, 124639213, 124639214, 124639215, 124639216.
* R-S-Glutathione <=> R-S-Cysteinylglycine. R-S-Glutathione + H2O <=> R-S-Cysteinylglycine + L-Glutamate (R03916, EC 2.3.2.2). Catalysed by gamma-glutamyltranspeptidase / glutathione hydrolase: 124646186; gamma-glutamyltranspeptidase / glutathione hydrolase / leukotriene-C4 hydrolase: 124637436, 124637866.
* R-S-Cysteinylglycine <=> S-Substituted L-cysteine. R-S-Cysteinylglycine + H2O <=> S-Substituted L-cysteine + Glycine (R04951, EC 3.4.11.1, 3.4.11.2). Catalysed by leucyl aminopeptidase: 124641937, Dip-B; aminopeptidase N: 124631614, Apn2, 124631783, superdeath, 124641888; cytosol aminopeptidase: S-Lap.
* Glutathione <=> 5-Oxoproline + Cys-Gly. Glutathione <=> Cys-Gly + 5-Oxoproline (R11861, EC 4.3.2.7). Catalysed by glutathione-specific gamma-glutamylcyclotransferase: 124640653, 124640872.
* Glutathione disulfide <=> Glutathione. Hydrogen peroxide + 2 Glutathione <=> Glutathione disulfide + 2 H2O (R00274, EC 1.11.1.9). Catalysed by glutathione peroxidase: 124634169.
* Glutathione disulfide <=> Glutathione. Insulin + 2 Glutathione <=> Reduced insulin + Glutathione disulfide (R02824, EC 1.8.4.2). Catalysed by protein-disulfide reductase (glutathione): 124640617.
* Glutathione disulfide <=> Glutathione. Lipid hydroperoxide + 2 Glutathione <=> Lipid + Glutathione disulfide + 2 H2O (R03167, EC 1.11.1.12). Catalysed by phospholipid-hydroperoxide glutathione peroxidase: Gtpx (124634171).
* Glutathione disulfide <=> Glutathione. Protein dithiol + Glutathione disulfide <=> Protein disulfide + 2 Glutathione (R03915, EC 1.8.4.2). Catalysed by protein-disulfide reductase (glutathione): 124640617.
* Glutathione disulfide <=> Glutathione. 2 Glutathione + ROOH <=> Glutathione disulfide + H2O + ROH (R12578, EC 1.11.1.27). Catalysed by peroxiredoxin 6: Prx6a.
* Paragloboside <=> IV4Gala-nLc4-Cer. UDP-D-galactose + Paragloboside <=> UDP + IV4Gala-nLc4-Cer (R11375, EC 2.4.1.228). Catalysed by lactosylceramide 4-alpha-galactosyltransferase: 124633228, 124633230, 124633233.
* Dolichyl diphosphate <=> Dolichyl phosphate. Dolichyl diphosphate + H2O <=> Dolichyl phosphate + Orthophosphate (R01004, EC 3.6.1.43). Catalysed by dolichyldiphosphatase: 124645909.
* Peptide <=> L-Proline. Peptide + H2O <=> L-Proline + Peptide (R00135, EC 3.4.11.5). Catalysed by cytosol aminopeptidase: S-Lap.
* Pyridoxal <=> Pyridoxal phosphate. Pyridoxal phosphate + H2O <=> Pyridoxal + Orthophosphate (R00173, EC 3.1.3.74). Catalysed by pyridoxal phosphate phosphatase PHOSPHO2: 124643957.
* L-Asparagine <=> L-Aspartate. L-Asparagine + H2O <=> L-Aspartate + Ammonia (R00485, EC 3.5.1.1). Catalysed by L-asparaginase / beta-aspartyl-peptidase: 124633576.
* L-Asparagine <=> L-Aspartate. ATP + L-Aspartate + L-Glutamine + H2O <=> AMP + Diphosphate + L-Asparagine + L-Glutamate (R00578, EC 6.3.5.4). Catalysed by asparagine synthase (glutamine-hydrolysing): AsnS (124630523).
* IDP <=> IMP. IDP + H2O <=> IMP + Orthophosphate (R00961, EC 3.6.1.6). Catalysed by ectonucleoside triphosphate diphosphohydrolase 5/6: NTPase; soluble calcium-activated nucleotidase 1: 124632998.
* ITP <=> IMP. ITP + H2O <=> IMP + Diphosphate (R00720, EC 3.6.1.66). Catalysed by XTP/dITP diphosphohydrolase: 124646353.
* ITP <=> IDP. ATP + IDP <=> ADP + ITP (R00722, EC 2.7.4.6). Catalysed by nucleoside-diphosphate kinase: nmdyn-D7, awd, 124639165, 124646190, 124646324.
* Ethanol <=> Acetaldehyde. Ethanol + NADP+ <=> Acetaldehyde + NADPH + H+ (R00746, EC 1.1.1.2). Catalysed by alcohol dehydrogenase (NADP+): 124640235, 124640406.
* Ethanol <=> Acetaldehyde. Ethanol + NAD+ <=> Acetaldehyde + NADH + H+ (R00754, EC 1.1.1.1). Catalysed by S-(hydroxymethyl)glutathione dehydrogenase / alcohol dehydrogenase: Fdh.
* D-Sorbitol <=> D-Fructose. D-Sorbitol + NAD+ <=> D-Fructose + NADH + H+ (R00875, EC 1.1.1.14). Catalysed by L-iditol 2-dehydrogenase: 124636893, 124637130.
* P1,P4-Bis(5'-uridyl) tetraphosphate <=> UTP. P1,P4-Bis(5'-uridyl) tetraphosphate + H2O <=> UTP + UMP (R00969, EC 3.6.1.17). Catalysed by bis(5'-nucleosidyl)-tetraphosphatase: Apf.
* Dolichyl phosphate D-mannose <=> GDP-mannose + Dolichyl phosphate. GDP-mannose + Dolichyl phosphate <=> GDP + Dolichyl phosphate D-mannose (R01009, EC 2.4.1.83). Catalysed by dolichol-phosphate mannosyltransferase: Dpm1 (124641300); dolichol-phosphate mannosyltransferase subunit 3: Dpm3 (124637098).
* D-Ribose <=> D-Ribose 5-phosphate. ATP + D-Ribose <=> ADP + D-Ribose 5-phosphate (R01051, EC 2.7.1.15). Catalysed by ribokinase: 124636155.
* ADP-ribose <=> D-Ribose 5-phosphate. ADP-ribose + H2O <=> AMP + D-Ribose 5-phosphate (R01054, EC 3.6.1.13). Catalysed by ADP-ribose diphosphatase: 124637425.
* Histamine <=> L-Histidine. L-Histidine <=> Histamine + CO2 (R01167, EC 4.1.1.22). Catalysed by histidine decarboxylase: Hdc (124643184).
* P1,P4-Bis(5'-guanosyl) tetraphosphate <=> GTP. P1,P4-Bis(5'-guanosyl) tetraphosphate + H2O <=> GTP + GMP (R01232, EC 3.6.1.17). Catalysed by bis(5'-nucleosidyl)-tetraphosphatase: Apf.
* 2-Oxosuccinamate <=> Oxaloacetate. 2-Oxosuccinamate + H2O <=> Oxaloacetate + Ammonia (R00348, EC 3.5.1.3). Catalysed by omega-amidase: 124636919.
* Acyl-[acyl-carrier protein] <=> trans-2,3-Dehydroacyl-[acyl-carrier protein]. Acyl-[acyl-carrier protein] + NADP+ <=> trans-2,3-Dehydroacyl-[acyl-carrier protein] + NADPH + H+ (R01404, EC 1.3.1.-). Catalysed by fatty acid synthase, animal type: FASN1, 124636558, 124636625, 124636626, 124639396, 124639639, FASN3, 124639713, 124639722, 124639769; mitochondrial enoyl-[acyl-carrier protein] reductase / trans-2-enoyl-CoA reductase: 124638778, 124639023.
* D-Xylose <=> D-Xylonolactone. D-Xylose + NADP+ <=> D-Xylonolactone + NADPH + H+ (R01430, EC 1.1.1.179). Catalysed by dihydrodiol dehydrogenase / D-xylose 1-dehydrogenase (NADP): 124633408, 124634935, 124635327.
* D-Xylose <=> Xylitol. Xylitol + NADP+ <=> D-Xylose + NADPH + H+ (R01431, EC 1.1.1.21). Catalysed by aldehyde reductase: 124633195, 124644060, 124644088.
* D-Xylose <=> D-Xylulose (R01432, EC 5.3.1.5). Catalysed by xylose isomerase: 124634980.
* Deoxycytidine <=> dCMP. dCMP + H2O <=> Deoxycytidine + Orthophosphate (R01664, EC 3.1.3.5, 3.1.3.89). Catalysed by 5'-nucleotidase: Nt5b, 124641208; 5'-deoxynucleotidase: 124629919.
* Deoxycytidine <=> dCMP. ATP + Deoxycytidine <=> ADP + dCMP (R01666, EC 2.7.1.145). Catalysed by deoxynucleoside kinase: 124633059, 124633234.
* Pyridoxal <=> Pyridoxamine. Pyridoxamine + H2O + Oxygen <=> Pyridoxal + Ammonia + Hydrogen peroxide (R01710, EC 1.4.3.5). Catalysed by pyridoxamine 5'-phosphate oxidase: Pnpo.
* Pyridoxal <=> Pyridoxine. Pyridoxine + Oxygen <=> Pyridoxal + Hydrogen peroxide (R01711, EC 1.4.3.5). Catalysed by pyridoxamine 5'-phosphate oxidase: Pnpo.
* (R)-S-Lactoylglutathione <=> (R)-Lactate. (R)-S-Lactoylglutathione + H2O <=> Glutathione + (R)-Lactate (R01736, EC 3.1.2.6). Catalysed by hydroxyacylglutathione hydrolase: tzn (124633426).
* D-Sorbitol <=> alpha-D-Glucose. D-Sorbitol + NADP+ <=> alpha-D-Glucose + NADPH + H+ (R01787, EC 1.1.1.21). Catalysed by aldehyde reductase: 124633195, 124644060, 124644088.
* Sedoheptulose <=> Sedoheptulose 7-phosphate. ATP + Sedoheptulose <=> ADP + Sedoheptulose 7-phosphate (R01844, EC 2.7.1.14). Catalysed by sedoheptulokinase: 124638698.
* D-Glucosamine <=> D-Glucosamine 6-phosphate. ATP + D-Glucosamine <=> ADP + D-Glucosamine 6-phosphate (R01961, EC 2.7.1.1). Catalysed by hexokinase: Hex-A, 124642725.
* Imidazole-4-acetaldehyde <=> Imidazole-4-acetate. Imidazole-4-acetaldehyde + NAD+ + H2O <=> Imidazole-4-acetate + NADH + H+ (R04065, EC 1.2.1.3). Catalysed by aldehyde dehydrogenase (NAD+): 124629636, 124629924, Aldh; aldehyde dehydrogenase family 7 member A1: Aldh7A1.
* Methylimidazole acetaldehyde <=> Methylimidazoleacetic acid. Methylimidazole acetaldehyde + NAD+ + H2O <=> Methylimidazoleacetic acid + NADH + H+ (R04996, EC 1.2.1.5). Catalysed by aldehyde dehydrogenase (NAD(P)+): Aldh-III.
* 5alpha-Pregnane-3,20-dione <=> Progesterone. 5alpha-Pregnane-3,20-dione + NADP+ <=> Progesterone + NADPH + H+ (R02208, EC 1.3.1.22). Catalysed by 3-oxo-5-alpha-steroid 4-dehydrogenase 3 / polyprenol reductase: 124632427.
* Arachidonate <=> Phosphatidylcholine. Phosphatidylcholine + H2O <=> 1-Acyl-sn-glycero-3-phosphocholine + Arachidonate (R01317, EC 3.1.1.4). Catalysed by secretory phospholipase A2: 124634448, GXIVsPLA2, 124643995; phospholipase B1, membrane-associated: 124631821; calcium-independent phospholipase A2: iPLA2-VIA.
* Prostaglandin D2 <=> Prostaglandin H2. Prostaglandin H2 <=> Prostaglandin D2 (R02266, EC 5.3.99.2). Catalysed by prostaglandin-H2 D-isomerase / glutathione transferase: 124634324, 124634723, 124639213, 124639214, 124639215, 124639216.
* Nicotinamide-beta-riboside <=> Nicotinamide. Nicotinamide-beta-riboside + Orthophosphate <=> Nicotinamide + alpha-D-Ribose 1-phosphate (R02294, EC 2.4.2.1). Catalysed by purine-nucleoside phosphorylase: 124634924.
* Nicotinamide-beta-riboside <=> Nicotinamide D-ribonucleotide. Nicotinamide D-ribonucleotide + H2O <=> Nicotinamide-beta-riboside + Orthophosphate (R02323, EC 3.1.3.5). Catalysed by 5'-nucleotidase: Nt5b, 124641208.
* Nicotinamide D-ribonucleotide <=> NAD+. ATP + Nicotinamide D-ribonucleotide <=> Diphosphate + NAD+ (R00137, EC 2.7.7.1, 2.7.7.18). Catalysed by nicotinamide mononucleotide adenylyltransferase: Nmnat.
* Nicotinamide-beta-riboside <=> Nicotinamide D-ribonucleotide. ATP + Nicotinamide-beta-riboside <=> ADP + Nicotinamide D-ribonucleotide (R02324, EC 2.7.1.22). Catalysed by nicotinamide/nicotinate riboside kinase: 124642346.
* Bilirubin <=> Bilirubin beta-diglucuronide. 2 UDP-glucuronate + Bilirubin <=> 2 UDP + Bilirubin beta-diglucuronide (R02389, EC 2.4.1.17). Catalysed by glucuronosyltransferase: 124629993, 124630007, 124631709, UGT44A1, UGT43B1, 124636481, 124637715, UGT47A1, Ugt2, 124640530, 124640950, 124642213, 124642252, 124642254, 124642255, 124642256, 124642257, 124642258, 124642259, 124642260, 124642261, 124642262, 124642263, 124642379, 124643950, 124643951, 124643966.
* Bilirubin <=> Biliverdin. Bilirubin + NAD+ <=> Biliverdin + NADH + H+ (R02391, EC 1.3.1.24). Catalysed by biliverdin reductase / flavin reductase: 124640134.
* Bilirubin <=> Biliverdin. Bilirubin + NADP+ <=> Biliverdin + NADPH + H+ (R02393, EC 1.3.1.24). Catalysed by biliverdin reductase / flavin reductase: 124640134.
* Cysteamine <=> Hypotaurine. Cysteamine + Oxygen <=> Hypotaurine (R02467, EC 1.13.11.19). Catalysed by cysteamine dioxygenase: 124641798.
* Deoxycytidine <=> Deoxyuridine. Deoxycytidine + H2O <=> Deoxyuridine + Ammonia (R02485, EC 3.5.4.5). Catalysed by cytidine deaminase: 124638776.
* Deoxyuridine <=> dUMP. ATP + Deoxyuridine <=> ADP + dUMP (R02099, EC 2.7.1.145). Catalysed by deoxynucleoside kinase: 124633059, 124633234.
* Deoxyuridine <=> dUMP. dUMP + H2O <=> Deoxyuridine + Orthophosphate (R02102, EC 3.1.3.5, 3.1.3.89). Catalysed by 5'-nucleotidase: Nt5b, 124641208; 5'-deoxynucleotidase: 124629919.
* Deoxyuridine <=> Uracil. Deoxyuridine + Orthophosphate <=> Uracil + 2-Deoxy-D-ribose 1-phosphate (R02484, EC 2.4.2.3, 2.4.2.1). Catalysed by uridine phosphorylase: 124629987, 124642230; purine-nucleoside phosphorylase: 124634924.
* Cinnamoyl-CoA <=> trans-Cinnamate. ATP + trans-Cinnamate + CoA <=> AMP + Diphosphate + Cinnamoyl-CoA (R02255, EC 6.2.1.12). Catalysed by 4-coumarate--CoA ligase: 124636430, 124640082.
* (R)-Lactaldehyde <=> Methylglyoxal. (R)-Lactaldehyde + NAD+ <=> Methylglyoxal + NADH + H+ (R02527, EC 1.1.1.79). Catalysed by glyoxylate/hydroxypyruvate reductase: 124639020.
* (R)-S-Lactoylglutathione <=> Methylglyoxal. (R)-S-Lactoylglutathione <=> Glutathione + Methylglyoxal (R02530, EC 4.4.1.5). Catalysed by lactoylglutathione lyase: Glo1 (124643068).
* Prostaglandin F2alpha <=> Prostaglandin E2. Prostaglandin F2alpha + NADP+ <=> Prostaglandin E2 + NADPH + H+ (R02581, EC 1.1.1.184, 1.1.1.189). Catalysed by carbonyl reductase 1: 124631494, 124641344, 124642578, 124643295, 124646255, 124646320, 124646346.
* Prostaglandin E2 <=> Prostaglandin H2. Prostaglandin H2 <=> Prostaglandin E2 (R02265, EC 5.3.99.3). Catalysed by microsomal prostaglandin-E synthase 2: Su(P) (124645027); cytosolic prostaglandin-E synthase: 124634564, 124642405.
* N-Trimethyl-2-aminoethylphosphonate <=> CMP-N-trimethyl-2-aminoethylphosphonate. CTP + N-Trimethyl-2-aminoethylphosphonate <=> Diphosphate + CMP-N-trimethyl-2-aminoethylphosphonate (R02590, EC 2.7.7.15). Catalysed by choline-phosphate cytidylyltransferase: 124636322.
* CMP-N-trimethyl-2-aminoethylphosphonate <=> Diacylglyceryl-N-trimethyl-2-aminoethylphosphonate. CMP-N-trimethyl-2-aminoethylphosphonate + 1,2-Diacyl-sn-glycerol <=> CMP + Diacylglyceryl-N-trimethyl-2-aminoethylphosphonate (R04922, EC 2.7.8.2). Catalysed by choline/ethanolamine phosphotransferase: bbc.
* beta-D-Fructose 2,6-bisphosphate <=> beta-D-Fructose 6-phosphate. beta-D-Fructose 2,6-bisphosphate + H2O <=> beta-D-Fructose 6-phosphate + Orthophosphate (R02731, EC 3.1.3.46). Catalysed by 6-phosphofructo-2-kinase / fructose-2,6-biphosphatase 3: 124638806.
* beta-D-Fructose 6-phosphate <=> alpha-D-Glucose 6-phosphate. alpha-D-Glucose 6-phosphate <=> beta-D-Fructose 6-phosphate (R02740, EC 5.3.1.9). Catalysed by glucose-6-phosphate isomerase: Pgi.
* 2-Deoxy-D-ribose 1-phosphate <=> 2-Deoxy-D-ribose 5-phosphate (R02749, EC 5.4.2.7). Catalysed by phosphoglucomutase / phosphopentomutase: Pgm2a.
* 2-Deoxy-D-ribose 5-phosphate <=> D-Glyceraldehyde 3-phosphate. 2-Deoxy-D-ribose 5-phosphate <=> D-Glyceraldehyde 3-phosphate + Acetaldehyde (R01066, EC 4.1.2.4). Catalysed by deoxyribose-phosphate aldolase: Dera (124630384).
* 2-Deoxy-D-ribose 5-phosphate <=> Deoxyribose. 2-Deoxy-D-ribose 5-phosphate + ADP <=> Deoxyribose + ATP (R02750, EC 2.7.1.15). Catalysed by ribokinase: 124636155.
* P1,P4-Bis(5'-xanthosyl) tetraphosphate <=> XTP. P1,P4-Bis(5'-xanthosyl) tetraphosphate + H2O <=> XTP + Xanthosine 5'-phosphate (R02805, EC 3.6.1.17). Catalysed by bis(5'-nucleosidyl)-tetraphosphatase: Apf.
* XTP <=> Xanthosine 5'-phosphate. XTP + H2O <=> Xanthosine 5'-phosphate + Diphosphate (R02720, EC 3.6.1.66). Catalysed by XTP/dITP diphosphohydrolase: 124646353.
* Pantetheine <=> Pantetheine 4'-phosphate. ATP + Pantetheine <=> ADP + Pantetheine 4'-phosphate (R02971, EC 2.7.1.33). Catalysed by type II pantothenate kinase: 124640562, fbl.
* Leukotriene B4 <=> Leukotriene A4. Leukotriene A4 + H2O <=> Leukotriene B4 (R03057, EC 3.3.2.6). Catalysed by leukotriene-A4 hydrolase: 124638164.
* 5(S)-HPETE <=> 5(S)-HETE. 2 Glutathione + 5(S)-HPETE <=> Glutathione disulfide + 5(S)-HETE + H2O (R07034, EC 1.11.1.12). Catalysed by phospholipid-hydroperoxide glutathione peroxidase: Gtpx.
* 3-Mercaptolactate <=> Mercaptopyruvate. 3-Mercaptolactate + NAD+ <=> Mercaptopyruvate + NADH + H+ (R03104, EC 1.1.1.27). Catalysed by L-lactate dehydrogenase: 124645093, Ldh.
* 4-Trimethylammoniobutanal <=> 4-Trimethylammoniobutanoate. 4-Trimethylammoniobutanal + NAD+ + H2O <=> 4-Trimethylammoniobutanoate + NADH + H+ (R03283, EC 1.2.1.3). Catalysed by aldehyde dehydrogenase (NAD+): 124629636, 124629924, Aldh; aldehyde dehydrogenase family 7 member A1: Aldh7A1.
* 4-Trimethylammoniobutanoate <=> Carnitine. 4-Trimethylammoniobutanoate + 2-Oxoglutarate + Oxygen <=> Carnitine + Succinate + CO2 (R02397, EC 1.14.11.1). Catalysed by gamma-butyrobetaine dioxygenase: 124631411.
* Pseudouridine <=> Pseudouridine 5'-phosphate. ATP + Pseudouridine <=> ADP + Pseudouridine 5'-phosphate (R03315, EC 2.7.1.83). Catalysed by pseudouridylate synthase / pseudouridine kinase: 124639853.
* Protein lysine <=> Procollagen 5-hydroxy-L-lysine. Protein lysine + 2-Oxoglutarate + Oxygen <=> Procollagen 5-hydroxy-L-lysine + Succinate + CO2 (R03376, EC 1.14.11.4). Catalysed by procollagen-lysine,2-oxoglutarate 5-dioxygenase, invertebrate: Plod (124645484).
* Procollagen 5-hydroxy-L-lysine <=> 5-(D-Galactosyloxy)-L-lysine-procollagen. UDP-alpha-D-galactose + Procollagen 5-hydroxy-L-lysine <=> UDP + 5-(D-Galactosyloxy)-L-lysine-procollagen (R03380, EC 2.4.1.50). Catalysed by collagen beta-1,O-galactosyltransferase: Cap-d3 (124644793).
* L-Hydroxylysine <=> 5-Phosphooxy-L-lysine. GTP + L-Hydroxylysine <=> GDP + 5-Phosphooxy-L-lysine (R03378, EC 2.7.1.81). Catalysed by hydroxylysine kinase: 124642436.
* 1-(1-Alkenyl)-sn-glycero-3-phosphoethanolamine <=> sn-Glycero-3-phosphoethanolamine. 1-(1-Alkenyl)-sn-glycero-3-phosphoethanolamine + H2O <=> Aldehyde + sn-Glycero-3-phosphoethanolamine (R03415, EC 3.3.2.2). Catalysed by alkenylglycerophosphocholine hydrolase: 124635585.
* 1D-myo-Inositol 3,4,5,6-tetrakisphosphate <=> 1D-myo-Inositol 1,3,4,5,6-pentakisphosphate. ATP + 1D-myo-Inositol 3,4,5,6-tetrakisphosphate <=> ADP + 1D-myo-Inositol 1,3,4,5,6-pentakisphosphate (R03479, EC 2.7.1.134). Catalysed by inositol-1,3,4-trisphosphate 5/6-kinase / inositol-tetrakisphosphate 1-kinase: 124636139.
* Phylloquinone <=> Vitamin K1 epoxide. Phylloquinone + Oxidized dithiothreitol + H2O <=> Vitamin K1 epoxide + Dithiothreitol (R03511, EC 1.17.4.4). Catalysed by vitamin-K-epoxide reductase (warfarin-sensitive): Vkor (124637883).
* Vitamin K1 epoxide <=> Phylloquinol. Gla protein + Vitamin K1 epoxide + H2O <=> Gla protein precursor + Phylloquinol + CO2 + Oxygen (R05144, EC 4.1.1.90). Catalysed by vitamin K-dependent gamma-carboxylase: 124630617.
* 2-Hydroxyglutarate <=> 2-Oxoglutarate. 2-Hydroxyglutarate + FAD <=> 2-Oxoglutarate + FADH2 (R03534, EC 1.1.99.2). Catalysed by 2-hydroxyglutarate dehydrogenase: L2HGDH (124629663).
* Carbamate <=> Carbamoyl phosphate. ATP + Carbamate <=> ADP + Carbamoyl phosphate (R01395, EC 6.3.5.5). Catalysed by carbamoyl-phosphate synthase / aspartate carbamoyltransferase / dihydroorotase: rudimentary.
* Hydrogen selenide <=> Selenophosphoric acid. ATP + Hydrogen selenide + H2O <=> AMP + Selenophosphoric acid + Orthophosphate (R03595, EC 2.7.9.3). Catalysed by selenide, water dikinase: Sps1 (124637969).
* Linoleate <=> Phosphatidylcholine. Phosphatidylcholine + H2O <=> 1-Acyl-sn-glycero-3-phosphocholine + Linoleate (R07064, EC 3.1.1.4). Catalysed by secretory phospholipase A2: 124634448, GXIVsPLA2, 124643995; phospholipase B1, membrane-associated: 124631821; calcium-independent phospholipase A2: iPLA2-VIA.
* Glutaminyl-tRNA <=> L-Glutamine. ATP + L-Glutamine + tRNA(Gln) <=> AMP + Diphosphate + Glutaminyl-tRNA (R03652, EC 6.1.1.18). Catalysed by glutaminyl-tRNA synthetase: GlnRS (124632527).
* L-Dopachrome <=> 5,6-Dihydroxyindole-2-carboxylate (R03673, EC 5.3.3.12). Catalysed by dopachrome tautomerase: Y-fa (124644429), Y-fb (124644430).
* 5,6-Dihydroxyindole <=> Indole-5,6-quinone. 2 5,6-Dihydroxyindole + Oxygen <=> 2 Indole-5,6-quinone + 2 H2O (R04884, EC 1.14.18.1). Catalysed by tyrosinase: PPO2, PPO1.
* 2-Dehydro-3-deoxy-L-fuconate <=> L-Fuconate. L-Fuconate <=> 2-Dehydro-3-deoxy-L-fuconate + H2O (R03688, EC 4.2.1.68). Catalysed by L-fuconate dehydratase: 124635677.
* Tryparedoxin <=> Tryparedoxin disulfide. 2'-Deoxyribonucleoside diphosphate + Tryparedoxin disulfide + H2O <=> Ribonucleoside diphosphate + Tryparedoxin (R08363, EC 1.17.4.1). Catalysed by ribonucleoside-diphosphate reductase subunit M1: RnrL; ribonucleoside-diphosphate reductase subunit M2: RnrS.
* Protein lysine <=> Protein N6-methyl-L-lysine. Protein lysine + S-Adenosyl-L-methionine <=> Protein N6-methyl-L-lysine + S-Adenosyl-L-homocysteine (R03875, EC 2.1.1.354, 2.1.1.355, 2.1.1.356, 2.1.1.357, 2.1.1.359, 2.1.1.360, 2.1.1.361, 2.1.1.367). Catalysed by [histone H3]-lysine9 N-methyltransferase (ecotropic virus integration site 1 protein): 124638756; [histone H3]-lysine4 N-trimethyltransferase ASH1L: ash1 (124636763); [histone H3]-lysine4 N-trimethyltransferase MLL1: trx (124641004); [histone H3]-lysine4 N-trimethyltransferase MLL3: 124631763; [histone H3]-lysine4 N-trimethyltransferase MLL5: upSET (124630307); [histone H3]-lysine9 N-trimethyltransferase SUV39H: Eif2g (124633859); [histone H3]-lysine4 N-trimethyltransferase SETD1: Set1 (124639481); [histone H3]-lysine36 N-trimethyltransferase: Set2 (124645896); [histone H3]-lysine4/36 N-trimethyltransferase SMYD: Smyd3 (124638607); [histone H3]-lysine79 N-trimethyltransferase: gpp (124633853); [histone H4]-lysine20 N-methyltransferase SETD8: Set8 (124639441); [histone H3]-lysine27 N-trimethyltransferase EZH2: E(z) (124634857); [histone H3]-lysine36 N-dimethyltransferase SETMAR: 124643949; [histone H3]-lysine36 N-dimethyltransferase NSD1: 124641771.
* Protein N6-methyl-L-lysine <=> Protein N6,N6-dimethyl-L-lysine. S-Adenosyl-L-methionine + Protein N6-methyl-L-lysine <=> S-Adenosyl-L-homocysteine + Protein N6,N6-dimethyl-L-lysine (R04866, EC 2.1.1.354, 2.1.1.355, 2.1.1.356, 2.1.1.357, 2.1.1.359, 2.1.1.360, 2.1.1.362). Catalysed by [histone H3]-lysine4 N-trimethyltransferase ASH1L: ash1; [histone H3]-lysine4 N-trimethyltransferase MLL1: trx; [histone H3]-lysine4 N-trimethyltransferase MLL3: 124631763; [histone H3]-lysine4 N-trimethyltransferase MLL5: upSET; [histone H3]-lysine9 N-trimethyltransferase SUV39H: Eif2g; [histone H3]-lysine4 N-trimethyltransferase SETD1: Set1; [histone H3]-lysine36 N-trimethyltransferase: Set2; [histone H3]-lysine4/36 N-trimethyltransferase SMYD: Smyd3; [histone H3]-lysine79 N-trimethyltransferase: gpp; [histone H4]-N-methyl-L-lysine20 N-methyltransferase: Hmt4-20 (124632256); [histone H3]-lysine27 N-trimethyltransferase EZH2: E(z); [histone H3]-lysine36 N-dimethyltransferase SETMAR: 124643949; [histone H3]-lysine36 N-dimethyltransferase NSD1: 124641771.
* Protein N6,N6-dimethyl-L-lysine <=> Protein N6,N6,N6-trimethyl-L-lysine. S-Adenosyl-L-methionine + Protein N6,N6-dimethyl-L-lysine <=> S-Adenosyl-L-homocysteine + Protein N6,N6,N6-trimethyl-L-lysine (R04867, EC 2.1.1.354, 2.1.1.355, 2.1.1.356, 2.1.1.359, 2.1.1.360, 2.1.1.366). Catalysed by [histone H3]-lysine4 N-trimethyltransferase ASH1L: ash1; [histone H3]-lysine4 N-trimethyltransferase MLL1: trx; [histone H3]-lysine4 N-trimethyltransferase MLL3: 124631763; [histone H3]-lysine4 N-trimethyltransferase MLL5: upSET; [histone H3]-lysine9 N-trimethyltransferase SUV39H: Eif2g; [histone H3]-N6,N6-dimethyl-lysine9 N-methyltransferase: egg (124643704); [histone H3]-lysine4 N-trimethyltransferase SETD1: Set1; [histone H3]-lysine36 N-trimethyltransferase: Set2; [histone H3]-lysine4/36 N-trimethyltransferase SMYD: Smyd3; [histone H3]-lysine79 N-trimethyltransferase: gpp; [histone H3]-lysine27 N-trimethyltransferase EZH2: E(z); [histone H3]-lysine36 N-dimethyltransferase NSD1: 124641771.
* Glutaminyl-tRNA <=> L-Glutamyl-tRNA(Gln). Glutaminyl-tRNA + L-Glutamate + Orthophosphate + ADP <=> L-Glutamyl-tRNA(Gln) + L-Glutamine + ATP + H2O (R03905, EC 6.3.5.7). Catalysed by aspartyl-tRNA(Asn)/glutamyl-tRNA(Gln) amidotransferase subunit A: GatA (124641781); aspartyl-tRNA(Asn)/glutamyl-tRNA(Gln) amidotransferase subunit B: GatB (124638148).
* 3-Hydroxyisovaleryl-CoA <=> 3-Methylcrotonyl-CoA. 3-Hydroxyisovaleryl-CoA <=> 3-Methylcrotonyl-CoA + H2O (R04137, EC 4.2.1.17). Catalysed by enoyl-CoA hydratase: Echs1; enoyl-CoA hydratase / long-chain 3-hydroxyacyl-CoA dehydrogenase: Mtpalpha.
* 2-Acyl-1-alkyl-sn-glycero-3-phosphate <=> 1-Alkyl-2-acylglycerol. 2-Acyl-1-alkyl-sn-glycero-3-phosphate + H2O <=> 1-Alkyl-2-acylglycerol + Orthophosphate (R04162, EC 3.1.3.4). Catalysed by phospholipid phosphatase: 124638200, 124638226, 124638262, 124638285, 124638337, 124638356.
* Globoside <=> alpha-D-Galactosyl-(1->4)-beta-D-galactosyl-(1->4)-beta-D-glucosyl-(1<->1)-ceramide. alpha-D-Galactosyl-(1->4)-beta-D-galactosyl-(1->4)-beta-D-glucosyl-(1<->1)-ceramide + N-Acetyl-D-galactosamine <=> Globoside + H2O (R04184, EC 3.2.1.52). Catalysed by hexosaminidase: Hexo1, Hexo2, 124636529.
* (2S,3S)-3-Hydroxy-2-methylbutanoyl-CoA <=> 2-Methylacetoacetyl-CoA. (2S,3S)-3-Hydroxy-2-methylbutanoyl-CoA + NAD+ <=> 2-Methylacetoacetyl-CoA + NADH + H+ (R04203, EC 1.1.1.178, 1.1.1.35). Catalysed by 3-hydroxyacyl-CoA dehydrogenase: 3HCD, 124638829; 3-hydroxyacyl-CoA dehydrogenase / 3-hydroxy-2-methylbutyryl-CoA dehydrogenase: 124640969, scu (124645237).
* (2S,3S)-3-Hydroxy-2-methylbutanoyl-CoA <=> 2-Methylbut-2-enoyl-CoA. (2S,3S)-3-Hydroxy-2-methylbutanoyl-CoA <=> 2-Methylbut-2-enoyl-CoA + H2O (R04204, EC 4.2.1.17). Catalysed by enoyl-CoA hydratase: Echs1; enoyl-CoA hydratase / long-chain 3-hydroxyacyl-CoA dehydrogenase: Mtpalpha.
